AGORA2 Escherichia coli EPECa12: Fructose and mannose metabolism
Organism: Escherichia coli EPECa12
28 reactions and 58 genes.

1. alpha-D-mannosyl-3-phosphoglycerate phosphohydrolase
   2-(alpha-D-Mannosyl)-3-phosphoglycerate + H2O ⇌ H+ + 2(alpha-D-Mannosyl)-D-glycerate + phosphate  (cytosol)
   Genes: WP_000213425.1

2. ATP:erythritol 4-phosphotransferase
   ATP + Erythritol ⇌ ADP + D-Erythritol 4-phosphate  (cytosol)
   Genes: BD53_RS03185 or WP_000136788.1

3. Fructose-2, 6-Bisphosphate 2-Phosphatase, EC 3.1.3.46
   beta-D-fructofuranose 2,6-bisphosphate(4-) + H2O → D-Fructose 6-phosphate + phosphate  (cytosol)
   Genes: BD53_RS21070
   KEGG R02731; MetaNetX MNXR99466

4. ADP:D-fructose-6-phosphate 1-phosphotransferase
   ADP + D-Fructose 6-phosphate ⇌ AMP + D-Fructose 1,6-bisphosphate + H+  (cytosol)
   Genes: BD53_RS00540 or WP_000621663.1 or WP_001384921.1 or BD53_RS04025 or BD53_RS07770 or WP_000350265.1

5. mannitol-1-phosphate 5-dehydrogenase, EC 1.1.1.17
   D-Mannitol 1-phosphate + NAD+ ⇌ D-Fructose 6-phosphate + H+ + NADH  (cytosol)
   Genes: (WP_000645430.1 or BD53_RS05020) or (BD53_RS05020 or WP_000645430.1)
   MetaNetX MNXR83262

6. Mannose-6-Phosphate Isomerase, EC 5.3.1.8
   D-Mannose 6-phosphate ⇌ D-Fructose 6-phosphate  (cytosol)
   Genes: BD53_RS15005 or WP_001170675.1 or BD53_RS12905
   KEGG R01819; MetaNetX MNXR101382

7. sorbitol-6-phosphate dehydrogenase, EC 1.1.1.140
   NAD+ + D-Sorbitol 6-phosphate ⇌ D-Fructose 6-phosphate + H+ + NADH  (cytosol)
   Genes: (WP_001195424.1 or BD53_RS02670 or BD53_RS09770) or (WP_001195424.1 or BD53_RS02670 or BD53_RS09770)
   MetaNetX MNXR84172

8. L-fucose isomerase, EC 5.3.1.25
   L-fucose ⇌ L-fuculose  (cytosol)
   Genes: BD53_RS09270 or WP_000538898.1
   MetaNetX MNXR2192

9. L-fuculokinase, EC 2.7.1.51
   ATP + L-fuculose → ADP + L-Fuculose 1-phosphate + H+  (cytosol)
   Genes: BD53_RS09265 or WP_000808376.1
   MetaNetX MNXR2193

10. L-fuculose 1-phosphate aldolase, EC 4.1.2.17
   L-Fuculose 1-phosphate ⇌ Dihydroxyacetone phosphate + (S)-lactaldehyde  (cytosol)
   Genes: BD53_RS09280 or BD53_RS07290
   MetaNetX MNXR82812

11. D-Fructose 1-Phosphate D-Glyceraldehyde-3-Phosphate-Lyase, EC 4.1.2.13
   D-Fructose 1-phosphate ⇌ Dihydroxyacetone phosphate + D-Glyceraldehyde  (cytosol)
   Genes: BD53_RS08600 or WP_000440775.1
   Rhea 30854; KEGG R02568; MetaNetX MNXR99460

12. Rhamnulose-1-phosphate aldolase, EC 4.1.2.19
   L-Rhamnulose 1-phosphate ⇌ Dihydroxyacetone phosphate + (S)-lactaldehyde  (cytosol)
   Genes: WP_001179723.1 or BD53_RS03310
   MetaNetX MNXR84117

13. Triokinase, EC 2.7.1.28
   ATP + D-Glyceraldehyde → ADP + Glyceraldehyde 3-phosphate + H+  (cytosol)
   Genes: WP_001299453.1 or BD53_RS20935
   KEGG R01059; MetaNetX MNXR104940

14. Fucokinase, EC 2.7.1.52
   ATP + L-fucose → ADP + L-Fucose 1-phosphate + H+  (cytosol)
   Genes: BD53_RS12340 or WP_000091263.1
   MetaNetX MNXR99595

15. Hexokinase (D-Mannose:ATP), EC 2.7.1.1, 2.7.1.7
   ATP + D-Mannose → ADP + H+ + D-Mannose 6-phosphate  (cytosol)
   Rhea 11031; KEGG R01326; MetaNetX MNXR95795

16. Phosphomannomutase, EC 5.4.2.8
   D-Mannose 1-phosphate ⇌ D-Mannose 6-phosphate  (cytosol)
   Genes: BD53_RS12910 or BD53_RS12965
   Rhea 11143; KEGG R01818; MetaNetX MNXR101729

17. Mannose-1-Phosphate Guanylyltransferase (GDP), EC 2.7.7.22
   GDP + H+ + D-Mannose 1-phosphate → GDP-alpha-D-mannose(2-) + phosphate  (cytosol)
   Genes: BD53_RS12905 or BD53_RS12905
   Rhea 12908; KEGG R00883; MetaNetX MNXR101376

18. GDP-D-Mannose Dehydratase, EC 4.2.1.47
   GDP-alpha-D-mannose(2-) → GDP-4-dehydro-6-deoxy-alpha-D-mannose(2-) + H2O  (cytosol)
   Genes: WP_000169624.1 or BD53_RS12885 or BD53_RS12950 or WP_000048190.1
   Rhea 23823; KEGG R00888; MetaNetX MNXR100377

19. GDP-L-Fucose Synthase, EC 1.1.1.271
   GDP-4-dehydro-6-deoxy-alpha-D-mannose(2-) + H+ + NADPH → GDP-L-fucose(2-) + NADP+  (cytosol)
   Genes: BD53_RS12890 or BD53_RS12955
   Rhea 18888; KEGG R05692; MetaNetX MNXR100108

20. Alpha-galactosidase (EC 3.2.1.22)
   H2O + mannotriose (beta-1,4) ⇌ D-Galactose + Melibiose  (cytosol)
   Genes: BD53_RS00235 or WP_000624162.1 or BD53_RS02165
   MetaNetX MNXR79744

21. mannitol 1 phosphatase
   H2O + D-Mannitol 1-phosphate → D-Mannitol + phosphate  (cytosol)
   Genes: BD53_RS18765
   MetaNetX MNXR33003

22. L-rhamnose isomerase, EC 5.3.1.14
   L-Rhamnose ⇌ L-Rhamnulose  (cytosol)
   Genes: (WP_000211501.1 or BD53_RS03305) or (BD53_RS03305 or WP_000211501.1)
   MetaNetX MNXR4630

23. rhamnulokinase, EC 2.7.1.5
   ATP + L-Rhamnulose → ADP + H+ + L-Rhamnulose 1-phosphate  (cytosol)
   Genes: BD53_RS03300 or WP_000144072.1
   MetaNetX MNXR4631

24. salicylaldehyde:NAD+ oxidoreductase
   H2O + NAD+ + Salicylaldehyde ⇌ 2 H+ + NADH + Salicylic acid, o-Hydroxybenzoic acid  (cytosol)
   Genes: WP_000799956.1 or BD53_RS05825 or WP_001289162.1

25. L-sorbose 1-phosphate reductase, EC 1.1.1.-
   NADPH + L-Sorbose 1-phosphate ⇌ NADP+ + D-Sorbitol 6-phosphate  (cytosol)
   Genes: WP_000858545.1 or BD53_RS02695
   MetaNetX MNXR59462

26. xylose isomerase, EC 5.3.1.5
   D-glucose ⇌ D-Fructose  (cytosol)
   Genes: (WP_001149599.1 or BD53_RS05185) or (BD53_RS02635 or WP_000789985.1)
   MetaNetX MNXR93649

27. Hexokinase (D-Fructose:ATP), EC 2.7.1.1, 2.7.1.4
   ATP + D-Fructose → ADP + D-Fructose 6-phosphate + H+  (cytosol)
   KEGG R00867; MetaNetX MNXR100614

28. Ketohexokinase, EC 2.7.1.3
   ATP + D-Fructose → ADP + D-Fructose 1-phosphate + H+  (cytosol)
   Genes: BD53_RS02935
   Rhea 18148; KEGG R00866; MetaNetX MNXR100936